BC01_08 (blhansen/GEM_method_review): Cysteine Metabolism
Organism: an organism or community that the file does not name
6 reactions and 6 genes.
The model file names no subsystems; reactions are grouped by the subsystem or pathway that their identifiers have in BiGG, VMH, KEGG or MetaCyc, so a group may be only a fragment of its pathway.

reaction | equation | compartment | EC | gene rule | PMID
ADSK: adenylyl-sulfate kinase | 5'-adenylyl sulfate(2-) + ATP(4-) -> ADP(3-) + H+ + 3'-phosphonato-5'-adenylyl sulfate(4-) | cytoplasm | 2.7.1.25 | HGNC:8603 or HGNC:8604 | -
AMPTASECG: alanyl aminopeptidase (cys-gly) | L-cysteinylglycine + H2O -> L-cysteine + glycine | cytoplasm | 3.4.11.1, 3.4.11.2, 3.4.11.23 | HGNC:500 | -
CYSGLTH: Glutathione:cystine oxidoreductase | L-cystine + 2 glutathionate(1-) <-> 2 L-cysteine + glutathione disulfide(2-) | cytoplasm | 1.8.4.4 | - | -
r0193: L-Cysteine L-homocysteine-lyase (deaminating) Cysteine metabolism EC:4.4.1.1 | L-cysteine + H2O <-> hydrosulfide + H+ + ammonium + pyruvate | cytoplasm | - | HGNC:2501 | -
BPNT: 3,5-bisphosphate nucleotidase | H2O + adenosine 3',5'-bismonophosphate(4-) -> AMP(2-) + phosphate | cytoplasm | 3.1.3.7, 3.1.3.97 | HGNC:1096 | -
SLDxm: L-sulfolactate dehydrogenase (NAD+), mitochondrial | NAD(1-) + (S)-3-sulfonatolactate(2-) <-> 3-sulfonatopyruvate(2-) + H+ + NADH(2-) | mitochondrion | 1.1.1.310 | HGNC:6971 | -